One subsystem of iJN1463_irrev (pnnl/ChatGEM), a genome-scale metabolic model of Pseudomonas putida KT2440: 4 reactions and 1 gene.
The model file names no subsystems; reactions are grouped by the subsystem or pathway that their identifiers have in BiGG, VMH, KEGG or MetaCyc, so a group may be only a fragment of its pathway.

- 0.000223 10-Formyltetrahydrofolate [cytosol] + 0.000223 [2Fe-2S] iron-sulfur cluster [cytosol] + 0.000223 [4Fe-4S] iron-sulfur cluster [cytosol] + 0.000223 5-Methyltetrahydrofolate [cytosol] + 0.000279 Acetyl-CoA [cytosol] + 0.598267 L-Alanine [cytosol] + 0.000223 S-Adenosyl-L-methionine [cytosol] + 0.354251 L-Arginine [cytosol] + 0.158931 L-Asparagine [cytosol] + 0.284685 L-Aspartate [cytosol] + 46.9189 ATP [cytosol] + 0.000223 Biotinyl 5 AMP [cytosol] + 0.004226 Calcium [cytosol] + 0.000223 Chorismate [cytosol] + 0.004226 Chloride [cytosol] + 0.000167 CoA [cytosol] + 0.002817 Co2+ [cytosol] + 0.159783 CTP [cytosol] + 0.002817 Copper [cytosol] + 0.055652 L-Cysteine [cytosol] + 0.010804 DATP [cytosol] + 0.01721 DCTP [cytosol] + 0.017423 DGTP [cytosol] + 0.010854 DTTP [cytosol] + 0.000223 FAD [cytosol] + 0.00634 Fe2+ [cytosol] + 0.00634 Iron (Fe3+) [cytosol] + 0.251507 L-Glutamine [cytosol] + 0.301809 L-Glutamate [cytosol] + 0.431309 Glycine [cytosol] + 0.210704 GTP [cytosol] + 41.3974 H2O [cytosol] + 0.000223 Heme O [cytosol] + 0.126289 L-Histidine [cytosol] + 0.244551 L-Isoleucine [cytosol] + 0.158509 Potassium [cytosol] + 0.628769 L-Leucine [cytosol] + 3e-06 Lipoate (protein bound) [cytosol] + 0.180336 L-Lysine [cytosol] + 3.1e-05 Malonyl CoA [cytosol] + 0.122008 L-Methionine [cytosol] + 0.007044 Magnesium [cytosol] + 0.000223 5,10-Methylenetetrahydrofolate [cytosol] + 0.002817 Molybdate [cytosol] + 0.012699 Two disacharide linked murein units, pentapeptide crosslinked tetrapeptide (A2pm->D-ala) (middle of chain) [periplasm] + 0.003522 Sodium [cytosol] + 0.001786 NAD+ [cytosol] + 4.4e-05 NADH [cytosol] + 0.000111 NADP+ [cytosol] + 0.000335 NADPH [cytosol] + 0.010567 Ammonium [cytosol] + 0.002817 Nickel [cytosol] + 0.00858 Phosphatidylethanolamine (dihexadecanoyl, n-C16:0) [cytosol] + 0.042623 Phosphatidylethanolamine (dihexadec-9enoyl, n-C16:1) [cytosol] + 0.002855 Phosphatidylethanolamine (dioctadecanoyl, n-C18:0) [cytosol] + 0.019426 Phosphatidylethanolamine (dioctadec-11-enoyl, n-C18:1) [cytosol] + 0.004743 Phosphatidylglycerol (dihexadecanoyl, n-C16:0) [cytosol] + 0.023561 Phosphatidylglycerol (dihexadec-9-enoyl, n-C16:1) [cytosol] + 0.001578 Phosphatidylglycerol (dioctadecanoyl, n-C18:0) [cytosol] + 0.010738 Phosphatidylglycerol (dioctadec-11-enoyl, n-C18:1) [cytosol] + 0.191038 L-Phenylalanine [cytosol] + 0.000223 Protoheme [cytosol] + 0.011635 Phospho 6 heptosyl 1 3 ethanolaminephosphate 2 phospho 4 heptosyl 1 5 kdo2 lipidA [cytosol] + 0.26328 L-Proline [cytosol] + 0.03327 Putrescine [cytosol] + 0.000223 Pyridoxal 5'-phosphate [cytosol] + 0.000223 Ubiquinol-8 [cytosol] + 0.000223 Riboflavin [cytosol] + 0.301274 L-Serine [cytosol] + 0.000223 Siroheme [cytosol] + 0.003522 Sulfate [cytosol] + 9.8e-05 Succinyl-CoA [cytosol] + 0.000223 5,6,7,8-Tetrahydrofolate [cytosol] + 0.256324 L-Threonine [cytosol] + 0.077592 L-Tryptophan [cytosol] + 0.135921 L-Tyrosine [cytosol] + 5.5e-05 Undecaprenyl diphosphate [cytosol] + 0.143215 UTP [cytosol] + 0.389034 L-Valine [cytosol] + 0.002817 Zinc [cytosol] => 46.7502 ADP [cytosol] + 46.7502 H+ [cytosol] + 46.7467 Phosphate [cytosol] + 0.73868 Diphosphate [cytosol]. Biomass P putida KT2440  aa DNA RNA ATP murein FA ions, no gene assigned.
- 0.000223 10-Formyltetrahydrofolate [cytosol] + 0.000223 [2Fe-2S] iron-sulfur cluster [cytosol] + 0.000223 [4Fe-4S] iron-sulfur cluster [cytosol] + 0.000223 5-Methyltetrahydrofolate [cytosol] + 0.000279 Acetyl-CoA [cytosol] + 0.000223 Adenosylcobalamin [cytosol] + 0.598267 L-Alanine [cytosol] + 0.000223 S-Adenosyl-L-methionine [cytosol] + 0.354251 L-Arginine [cytosol] + 0.158931 L-Asparagine [cytosol] + 0.284685 L-Aspartate [cytosol] + 46.9189 ATP [cytosol] + 0.000223 Bis-molybdopterin guanine dinucleotide [cytosol] + 0.000223 Biotinyl 5 AMP [cytosol] + 0.004226 Calcium [cytosol] + 0.000223 Chorismate [cytosol] + 0.004226 Chloride [cytosol] + 1.8e-05 Cardiolipin (tetratetradecanoyl, n-C14:0) [periplasm] + 0.000578 Cardiolipin (tetrahexadecanoyl, n-C16:0) [periplasm] + 0.002873 Cardiolipin (tetrahexadec-9-enoyl, n-C16:1) [periplasm] + 0.000192 Cardiolipin (tetraoctadecanoyl, n-C18:0) [periplasm] + 0.001309 Cardiolipin (tetraoctadec-11-enoyl, n-C18:1) [periplasm] + 0.000167 CoA [cytosol] + 0.002817 Co2+ [cytosol] + 0.00041 Cyclopropane phosphatidylethanolamine (dihexadec-9,10-cyclo-anoyl, n-C16:0 cyclo) [cytosol] + 0.000226 Cyclopropane phosphatidylglycerol (dihexadec-9,10-cyclo-anoyl, n-C16:0 cyclo) [cytosol] + 0.159783 CTP [cytosol] + 0.002817 Copper [cytosol] + 0.055652 L-Cysteine [cytosol] + 0.010804 DATP [cytosol] + 0.01721 DCTP [cytosol] + 0.017423 DGTP [cytosol] + 0.010854 DTTP [cytosol] + 0.000223 FAD [cytosol] + 0.00634 Fe2+ [cytosol] + 0.00634 Iron (Fe3+) [cytosol] + 0.251507 L-Glutamine [cytosol] + 0.301809 L-Glutamate [cytosol] + 0.431309 Glycine [cytosol] + 0.000223 Reduced glutathione [cytosol] + 0.210704 GTP [cytosol] + 41.3974 H2O [cytosol] + 0.000223 Heme O [cytosol] + 0.126289 L-Histidine [cytosol] + 0.244551 L-Isoleucine [cytosol] + 0.158509 Potassium [cytosol] + 0.628769 L-Leucine [cytosol] + 0.000223 Lipoate (protein bound) [cytosol] + 0.008696 Lipopolysacharide LPS from P putida KT2440 [extracellular space] + 0.180336 L-Lysine [cytosol] + 3.1e-05 Malonyl CoA [cytosol] + 0.122008 L-Methionine [cytosol] + 0.007044 Magnesium [cytosol] + 0.000223 5,10-Methylenetetrahydrofolate [cytosol] + 0.002817 Manganese [cytosol] + 0.002817 Molybdate [cytosol] + 0.000223 Molybdopterin guanine dinucleotide [cytosol] + 0.001979 Two linked disacharide tripeptide murein units (uncrosslinked, middle of chain) [periplasm] + 0.000326 Two disacharide linked murein units, tripeptide crosslinked tetrapeptide (A2pm->D-ala) (middle of chain) [periplasm] + 0.007917 Two linked disacharide tetrapeptide murein units (uncrosslinked, middle of chain) [periplasm] + 0.002941 Two disacharide linked murein units, tetrapeptide corsslinked tetrapeptide (A2pm->D-ala) (middle of chain) [periplasm] + 6.6e-05 Three disacharide linked murein units (tetrapeptide crosslinked tetrapeptide (A2pm->D-ala) & tetrapeptide corsslinked tetrapeptide (A2pm->D-ala)) (middle of chain) [periplasm] + 0.003522 Sodium [cytosol] + 0.001786 NAD+ [cytosol] + 4.4e-05 NADH [cytosol] + 0.000111 NADP+ [cytosol] + 0.000335 NADPH [cytosol] + 0.010567 Ammonium [cytosol] + 0.002817 Nickel [cytosol] + 0.000251 Phosphatidylethanolamine (ditetradecanoyl, n-C14:0) [cytosol] + 0.007882 Phosphatidylethanolamine (dihexadecanoyl, n-C16:0) [cytosol] + 0.039155 Phosphatidylethanolamine (dihexadec-9enoyl, n-C16:1) [cytosol] + 0.002622 Phosphatidylethanolamine (dioctadecanoyl, n-C18:0) [cytosol] + 0.017845 Phosphatidylethanolamine (dioctadec-11-enoyl, n-C18:1) [cytosol] + 0.000138 Phosphatidylglycerol (ditetradecanoyl, n-C14:0) [cytosol] + 0.004354 Phosphatidylglycerol (dihexadecanoyl, n-C16:0) [cytosol] + 0.021632 Phosphatidylglycerol (dihexadec-9-enoyl, n-C16:1) [cytosol] + 0.001449 Phosphatidylglycerol (dioctadecanoyl, n-C18:0) [cytosol] + 0.009859 Phosphatidylglycerol (dioctadec-11-enoyl, n-C18:1) [cytosol] + 0.191038 L-Phenylalanine [cytosol] + 0.000223 Protoheme [cytosol] + 0.000223 Reduced pyrroloquinoline-quinone [cytosol] + 0.26328 L-Proline [cytosol] + 0.03327 Putrescine [cytosol] + 0.000223 Pyridoxal 5'-phosphate [cytosol] + 0.000223 Pyoverdine P putida specific [extracellular space] + 0.000223 Ubiquinol-8 [cytosol] + 0.000223 Riboflavin [cytosol] + 0.301274 L-Serine [cytosol] + 0.000223 Siroheme [cytosol] + 0.003522 Sulfate [cytosol] + 9.8e-05 Succinyl-CoA [cytosol] + 0.000223 5,6,7,8-Tetrahydrofolate [cytosol] + 0.000223 Tetrahydromonapterin [cytosol] + 0.000223 Thiamine diphosphate [cytosol] + 0.256324 L-Threonine [cytosol] + 0.077592 L-Tryptophan [cytosol] + 0.135921 L-Tyrosine [cytosol] + 5.5e-05 Undecaprenyl diphosphate [cytosol] + 0.143215 UTP [cytosol] + 0.389034 L-Valine [cytosol] + 0.002817 Zinc [cytosol] => 46.7502 ADP [cytosol] + 46.7502 H+ [cytosol] + 46.7467 Phosphate [cytosol] + 0.73868 Diphosphate [cytosol]. Biomass P putida KT2440  aa DNA RNA ATP murein FA ions soluble, no gene assigned.
- ATP + H2O => ADP + H+ + Phosphate in the cytosol. Nucleoside-triphosphatase (ATP) (EC 3.6.1.5, 3.6.3.34, 3.6.3.20, 3.6.3.53, 3.6.3.8, 3.6.3.32, 3.6.4.12, 3.6.3.48, 3.6.3.40, 3.6.3.9, 3.6.3.23, 3.6.3.22, 3.6.3.54, 3.6.3.1, 3.6.1.8, 3.6.3.29, 3.6.3.17, 3.6.3.50, 3.6.3.39, 3.6.3.19, 3.6.3.4, 3.6.3.35, 3.6.3.16, 3.6.4.4, 3.6.3.37, 3.6.4.8, 3.6.3.31, 3.6.3.6, 3.6.4.5, 3.6.3.52, 3.6.3.2, 3.6.3.14, 3.6.3.51, 3.6.3.25, 3.6.3.38, 3.6.3.33, 3.6.3.43, 3.6.4.10, 3.6.4.13, 3.6.3.3, 3.6.3.10, 3.6.3.24, 3.6.3.44, 3.6.3.15, 3.6.3.5, 3.6.1.3, 3.6.1.15, 3.6.4.2, 3.6.4.3, 3.6.3.42, 3.6.3.11, 3.6.3.28, 3.6.3.30, 3.6.4.1, 3.6.4.11, 3.6.3.47, 3.6.4.6, 3.6.3.36, 3.6.3.21, 3.6.3.12, 3.6.3.18, 3.6.3.26, 3.6.3.27, 3.6.3.7, 3.6.4.9, 3.6.4.7, 3.6.3.46, 3.6.3.41, 3.6.3.49), encoded by rsgA.
- ATP + H2O => ADP + H+ + Phosphate in the cytosol. ATP maintenance requirement (EC 3.6.1.5, 3.6.3.34, 3.6.3.20, 3.6.3.53, 3.6.3.8, 3.6.3.32, 3.6.4.12, 3.6.3.48, 3.6.3.40, 3.6.3.9, 3.6.3.23, 3.6.3.22, 3.6.3.54, 3.6.3.1, 3.6.1.8, 3.6.3.29, 3.6.3.17, 3.6.3.50, 3.6.3.39, 3.6.3.19, 3.6.3.4, 3.6.3.35, 3.6.3.16, 3.6.4.4, 3.6.3.37, 3.6.4.8, 3.6.3.31, 3.6.3.6, 3.6.4.5, 3.6.3.52, 3.6.3.2, 3.6.3.14, 3.6.3.51, 3.6.3.25, 3.6.3.38, 3.6.3.33, 3.6.3.43, 3.6.4.10, 3.6.4.13, 3.6.3.3, 3.6.3.10, 3.6.3.24, 3.6.3.44, 3.6.3.15, 3.6.3.5, 3.6.1.3, 3.6.1.15, 3.6.4.2, 3.6.4.3, 3.6.3.42, 3.6.3.11, 3.6.3.28, 3.6.3.30, 3.6.4.1, 3.6.4.11, 3.6.3.47, 3.6.4.6, 3.6.3.36, 3.6.3.21, 3.6.3.12, 3.6.3.18, 3.6.3.26, 3.6.3.27, 3.6.3.7, 3.6.4.9, 3.6.4.7, 3.6.3.46, 3.6.3.41, 3.6.3.49), no gene assigned.

Subsystem: Biomass and maintenance functions